Metabolic pathways - Bacillus anthracis A16 (part 6 of 8)
KEGG pathway bant01100
Organism: Bacillus anthracis A16 (Prokaryotes > Bacteria > Bacilli > Bacillus)
The steps and any description are KEGG's general ones. This genome's genes are matched to them by orthology.
Only part of this genome's gene assignments is listed here.

## Further reactions
  (R)-3-Hydroxybutanoyl-CoA <=> Poly-beta-hydroxybutyrate. n (R)-3-Hydroxybutanoyl-CoA <=> Poly-beta-hydroxybutyrate + n CoA (R04254, EC 2.3.1.304). Catalysed by poly[(R)-3-hydroxyalkanoate] polymerase subunit PhaC: A16_58035.
  3-Oxopropanoate <=> beta-Alanine. beta-Alanine + 2-Oxoglutarate <=> 3-Oxopropanoate + L-Glutamate (R00908, EC 2.6.1.19). Catalysed by 4-aminobutyrate aminotransferase / (S)-3-amino-2-methylpropionate transaminase / 5-aminovalerate transaminase: A16_03620.
  Propanoyl-CoA <=> Propanoyl phosphate. Propanoyl-CoA + Orthophosphate <=> Propanoyl phosphate + CoA (R00921, EC 2.3.1.8). Catalysed by phosphate acetyltransferase: A16_56480.
  Propanoyl-CoA <=> 2-Methylacetoacetyl-CoA. Propanoyl-CoA + Acetyl-CoA <=> CoA + 2-Methylacetoacetyl-CoA (R00927, EC 2.3.1.16). Catalysed by acetyl-CoA acyltransferase: A16_52640.
  Propanoyl-CoA <=> Enzyme N6-(S-propyldihydrolipoyl)lysine. Propanoyl-CoA + Enzyme N6-(dihydrolipoyl)lysine <=> CoA + Enzyme N6-(S-propyldihydrolipoyl)lysine (R10998, EC 2.3.1.168). Catalysed by 2-oxoisovalerate dehydrogenase E2 component (dihydrolipoyl transacylase): A16_43790.
  L-Glutamate <=> L-Glutamine. L-Glutamine + H2O <=> L-Glutamate + Ammonia (R00256, EC 3.5.1.2, 6.3.5.5). Catalysed by glutaminase: A16_05370, A16_31820; carbamoyl-phosphate synthase large subunit: A16_40310; carbamoyl-phosphate synthase small subunit: A16_40320; phosphoribosylformylglycinamidine synthase subunit PurQ / glutaminase: A16_03310.
  2-Oxoglutaramate <=> 2-Oxoglutarate. 2-Oxoglutaramate + H2O <=> 2-Oxoglutarate + Ammonia (R00269, EC 3.5.1.3). Catalysed by omega-amidase: A16_42540.
  L-Glutamate <=> D-Glutamate (R00260, EC 5.1.1.3). Catalysed by glutamate racemase: A16_09300, A16_47110.
  2-Oxoglutarate <=> L-Glutamate. 2 L-Glutamate + NADP+ <=> L-Glutamine + 2-Oxoglutarate + NADPH + H+ (R00114, EC 1.4.1.13). Catalysed by glutamate synthase (NADPH) large chain: A16_05700.
  L-Glutamate <=> (S)-1-Pyrroline-5-carboxylate. (S)-1-Pyrroline-5-carboxylate + NAD+ + 2 H2O <=> L-Glutamate + NADH + H+ (R00707, EC 1.2.1.88). Catalysed by 1-pyrroline-5-carboxylate dehydrogenase: A16_03460.
  2-Oxoglutarate <=> L-Glutamate. L-Glutamate + NAD+ + H2O <=> 2-Oxoglutarate + Ammonia + NADH + H+ (R00243, EC 1.4.1.2). Catalysed by glutamate dehydrogenase: A16_15560.
  Glyoxylate <=> Glycolate. Glycolate + NADP+ <=> Glyoxylate + NADPH + H+ (R00465, EC 1.1.1.79). Catalysed by glyoxylate/hydroxypyruvate/2-ketogluconate reductase: A16_51540.
  (4R)-4-Hydroxy-2-oxoglutarate <=> L-erythro-4-Hydroxyglutamate. L-erythro-4-Hydroxyglutamate + 2-Oxoglutarate <=> (4R)-4-Hydroxy-2-oxoglutarate + L-Glutamate (R05052, EC 2.6.1.1). Catalysed by aspartate aminotransferase: A16_16100.
  L-erythro-4-Hydroxyglutamate <=> L-1-Pyrroline-3-hydroxy-5-carboxylate. L-1-Pyrroline-3-hydroxy-5-carboxylate + NAD+ + 2 H2O <=> L-erythro-4-Hydroxyglutamate + NADH + H+ (R04444, EC 1.2.1.88). Catalysed by 1-pyrroline-5-carboxylate dehydrogenase: A16_03460.
  L-erythro-4-Hydroxyglutamate <=> L-1-Pyrroline-3-hydroxy-5-carboxylate. L-1-Pyrroline-3-hydroxy-5-carboxylate + NADP+ + 2 H2O <=> L-erythro-4-Hydroxyglutamate + NADPH + H+ (R04445, EC 1.2.1.88). Catalysed by 1-pyrroline-5-carboxylate dehydrogenase: A16_03460.
  L-erythro-4-Hydroxyglutamate <=> L-4-Hydroxyglutamate semialdehyde. L-erythro-4-Hydroxyglutamate + NADH + H+ <=> L-4-Hydroxyglutamate semialdehyde + NAD+ + H2O (R05051, EC 1.2.1.88). Catalysed by 1-pyrroline-5-carboxylate dehydrogenase: A16_03460.
  (4R)-4-Hydroxy-2-oxoglutarate <=> L-erythro-4-Hydroxyglutamate. D-Aspartate + (4R)-4-Hydroxy-2-oxoglutarate <=> Oxaloacetate + L-erythro-4-Hydroxyglutamate (R05053, EC 2.6.1.21). Catalysed by D-alanine transaminase: A16_22910, A16_54820.
  Glyoxylate <=> Glycolate. Glycolate + Acceptor <=> Glyoxylate + Reduced acceptor (R00476, EC 1.1.99.14). Catalysed by glycolate dehydrogenase FAD-linked subunit: A16_13520; glycolate dehydrogenase iron-sulfur subunit: A16_13510.
  Pyridoxine <=> Pyridoxine phosphate. ATP + Pyridoxine <=> ADP + Pyridoxine phosphate (R01909, EC 2.7.1.35). Catalysed by pyridoxine kinase: A16_56760.
  Glycine <=> L-2-Amino-3-oxobutanoic acid. Acetyl-CoA + Glycine <=> CoA + L-2-Amino-3-oxobutanoic acid (R00371, EC 2.3.1.29). Catalysed by glycine C-acetyltransferase: A16_06790.
  Ammonia <=> Hydroxylamine. Ammonia + NAD+ + H2O <=> Hydroxylamine + NADH + H+ (R00143, EC 1.7.99.1). Catalysed by hydroxylamine reductase: A16_35100.
  L-Aspartate <=> D-Aspartate (R00491, EC 5.1.1.13). Catalysed by aspartate racemase: A16_26760.
  Acetate <=> Acetyl adenylate. ATP + Acetate <=> Diphosphate + Acetyl adenylate (R00316, EC 6.2.1.1). Catalysed by acetyl-CoA synthetase: A16_25850, A16_48880, A16_49070.
  Acetyl adenylate <=> Acetyl-CoA. Acetyl adenylate + CoA <=> AMP + Acetyl-CoA (R00236, EC 6.2.1.1). Catalysed by acetyl-CoA synthetase: A16_25850, A16_48880, A16_49070.
  Acetaldehyde <=> Acetate. Acetaldehyde + NAD+ + H2O <=> Acetate + NADH + H+ (R00710, EC 1.2.1.3). Catalysed by aldehyde dehydrogenase (NAD+): A16_13400, A16_28640, A16_36160.
  Acetaldehyde <=> Phosphonoacetaldehyde. Phosphonoacetaldehyde + H2O <=> Acetaldehyde + Orthophosphate (R00747, EC 3.11.1.1). Catalysed by phosphonoacetaldehyde hydrolase: A16_13840.
  Pyruvate <=> (R)-Lactate. (R)-Lactate + 2 Ferricytochrome c <=> Pyruvate + 2 Ferrocytochrome c + 2 H+ (R00197, EC 1.1.2.4). Catalysed by D-lactate dehydrogenase (cytochrome): A16_35830.
  Pyruvate <=> Acetyl-CoA. Acetyl-CoA + Formate <=> CoA + Pyruvate (R00212, EC 2.3.1.54). Catalysed by formate C-acetyltransferase: A16_05480.
  Pyruvate <=> (S)-Lactate. (S)-Lactate + NAD+ <=> Pyruvate + NADH + H+ (R00703, EC 1.1.1.27). Catalysed by L-lactate dehydrogenase: A16_19610, A16_51200, A16_52560.
  Pyruvate <=> L-Cysteine. L-Cysteine + H2O <=> Hydrogen sulfide + Pyruvate + Ammonia (R00782, EC 4.4.1.1, 4.4.1.13). Catalysed by cysteine-S-conjugate beta-lyase: A16_44760; cysteine-S-conjugate beta-lyase: A16_51570; cystathionine gamma-lyase / homocysteine desulfhydrase: A16_45980.
  L-Cystine <=> Thiocysteine. L-Cystine + H2O <=> Pyruvate + Ammonia + Thiocysteine (R02408, EC 4.4.1.1, 4.4.1.13). Catalysed by cysteine-S-conjugate beta-lyase: A16_44760; cysteine-S-conjugate beta-lyase: A16_51570; cystathionine gamma-lyase / homocysteine desulfhydrase: A16_45980.
  L-Cysteate <=> 3-Sulfopyruvate. L-Cysteate + 2-Oxoglutarate <=> 3-Sulfopyruvate + L-Glutamate (R02433, EC 2.6.1.1). Catalysed by aspartate aminotransferase: A16_16100.
  Pyruvate <=> D-Alanine. D-Alanine + 2-Oxoglutarate <=> Pyruvate + D-Glutamate (R01148, EC 2.6.1.21). Catalysed by D-alanine transaminase: A16_22910, A16_54820.
  D-Alanine <=> D-Alanyl-D-alanine. ATP + 2 D-Alanine <=> ADP + Orthophosphate + D-Alanyl-D-alanine (R01150, EC 6.3.2.4). Catalysed by D-alanine-D-alanine ligase: A16_02610.
  D-Alanine <=> O-D-Alanyl-poly(ribitol phosphate). ATP + D-Alanine + Poly(ribitol phosphate) <=> AMP + Diphosphate + O-D-Alanyl-poly(ribitol phosphate) (R02718, EC 6.1.1.13). Catalysed by D-alanine--poly(phosphoribitol) ligase subunit 1: A16_58065; D-alanine--poly(phosphoribitol) ligase subunit 2: A16_14330.
  Pyruvate <=> D-Alanine. D-Amino acid + Pyruvate <=> 2-Oxo acid + D-Alanine (R01344, EC 2.6.1.21). Catalysed by D-alanine transaminase: A16_22910, A16_54820.
  Pyruvate <=> Mercaptopyruvate. Mercaptopyruvate + Thioredoxin <=> Hydrogen sulfide + Pyruvate + Thioredoxin disulfide (R03105, EC 2.8.1.2). Catalysed by thiosulfate/3-mercaptopyruvate sulfurtransferase: A16_16410.
  L-Cysteine <=> D-Cysteine (R00903, EC 5.1.1.10). Catalysed by amino-acid racemase: A16_22560, A16_50020.
  D-Cysteine <=> Pyruvate. D-Cysteine + H2O <=> Hydrogen sulfide + Ammonia + Pyruvate (R01874, EC 4.4.1.15). Catalysed by D-cysteine desulfhydrase: A16_32600.
  3-Sulfinylpyruvate <=> 3-Sulfino-L-alanine. 3-Sulfino-L-alanine + 2-Oxoglutarate <=> 3-Sulfinylpyruvate + L-Glutamate (R02619, EC 2.6.1.1). Catalysed by aspartate aminotransferase: A16_16100.
  L-Cysteine + [Enzyme]-cysteine <=> [Enzyme]-S-sulfanylcysteine. [Enzyme]-cysteine + L-Cysteine <=> [Enzyme]-S-sulfanylcysteine + L-Alanine (R07460, EC 2.8.1.7). Catalysed by cysteine desulfurase: A16_48910.
  Taurine <=> Sulfoacetaldehyde. Taurine + Pyruvate <=> Sulfoacetaldehyde + L-Alanine (R05652, EC 2.6.1.77). Catalysed by taurine-pyruvate aminotransferase: A16_16770.
  Mercaptopyruvate <=> L-Cysteine. L-Cysteine + 2-Oxoglutarate <=> Mercaptopyruvate + Glutamate (R00896, EC 2.6.1.1). Catalysed by aspartate aminotransferase: A16_16100.
  Phosphoenolpyruvate <=> Pyruvate. Nucleoside triphosphate + Pyruvate <=> NDP + Phosphoenolpyruvate (R02320, EC 2.7.1.40). Catalysed by pyruvate kinase: A16_33970, A16_48360.
  Oxaloacetate <=> L-Aspartate. L-Aspartate + H2O + Oxygen <=> Oxaloacetate + Ammonia + Hydrogen peroxide (R00357, EC 1.4.3.16, 1.4.3.2). Catalysed by L-aspartate oxidase: A16_46570; L-amino-acid oxidase: A16_19620, A16_20580.
  2-Oxoglutarate <=> Succinyl-CoA. 2-Oxoglutarate + CoA + NAD+ <=> Succinyl-CoA + CO2 + NADH + H+ (R08549, EC 1.2.1.105). Catalysed by 2-oxoglutarate dehydrogenase E1 component: A16_13190; dihydrolipoyl dehydrogenase: A16_28080, A16_41830, A16_43820; 2-oxoglutarate dehydrogenase E2 component (dihydrolipoamide succinyltransferase): A16_13180.
  D-Glutamate <=> D-Glutamine. D-Glutamine + H2O <=> D-Glutamate + Ammonia (R01579, EC 3.5.1.2). Catalysed by glutaminase: A16_05370, A16_31820; phosphoribosylformylglycinamidine synthase subunit PurQ / glutaminase: A16_03310.
  L-Glutamine <=> D-Glutamine (R00579, EC 5.1.1.10). Catalysed by amino-acid racemase: A16_22560, A16_50020.
  5'-Methylthioadenosine <=> 5'-S-Methyl-5'-thioinosine. 5'-Methylthioadenosine + H2O <=> 5'-S-Methyl-5'-thioinosine + Ammonia (R09660, EC 3.5.4.31). Catalysed by 5-methylthioadenosine/S-adenosylhomocysteine deaminase: A16_19030.
  2-Hydroxy-2,4-pentadienoate <=> 2-Hydroxy-6-oxonona-2,4-diene-1,9-dioate. 2-Hydroxy-2,4-pentadienoate + Succinate <=> 2-Hydroxy-6-oxonona-2,4-diene-1,9-dioate + H2O (R02603, EC 3.7.1.14). Catalysed by 2-hydroxy-6-oxonona-2,4-dienedioate hydrolase: A16_33570.
  2-Hydroxy-6-oxoocta-2,4,7-trienoate <=> 3-Vinylcatechol. 3-Vinylcatechol + Oxygen <=> 2-Hydroxy-6-oxoocta-2,4,7-trienoate (R05404, EC 1.13.11.2). Catalysed by catechol 2,3-dioxygenase: A16_35940.
  2-Methylpropanoyl-CoA <=> 2-Methylprop-2-enoyl-CoA. 2-Methylpropanoyl-CoA + Acceptor <=> 2-Methylprop-2-enoyl-CoA + Reduced acceptor (R02661, EC 1.3.8.1). Catalysed by butyryl-CoA dehydrogenase: A16_55950.
  (S)-3-Hydroxyisobutyrate <=> (S)-Methylmalonate semialdehyde. (S)-3-Hydroxyisobutyrate + NAD+ <=> (S)-Methylmalonate semialdehyde + NADH + H+ (R05066, EC 1.1.1.31). Catalysed by 3-hydroxyisobutyrate dehydrogenase: A16_23870.
  (S)-Methylmalonate semialdehyde <=> Propanoyl-CoA. (S)-Methylmalonate semialdehyde + CoA + NAD+ <=> Propanoyl-CoA + CO2 + NADH + H+ (R00935, EC 1.2.1.27). Catalysed by malonate-semialdehyde dehydrogenase (acetylating) / methylmalonate-semialdehyde dehydrogenase: A16_23880, A16_25410.
  (S)-Methylmalonate semialdehyde <=> Methylmalonate. (S)-Methylmalonate semialdehyde + NAD+ + H2O <=> Methylmalonate + NADH + H+ (R03869, EC 1.2.1.3). Catalysed by aldehyde dehydrogenase (NAD+): A16_13400, A16_28640, A16_36160.
  (S)-Methylmalonate semialdehyde <=> L-3-Aminoisobutanoate. L-3-Aminoisobutanoate + 2-Oxoglutarate <=> (S)-Methylmalonate semialdehyde + L-Glutamate (R04188, EC 2.6.1.22). Catalysed by 4-aminobutyrate aminotransferase / (S)-3-amino-2-methylpropionate transaminase / 5-aminovalerate transaminase: A16_03620.
  2-Methylpropanoyl-CoA <=> [Dihydrolipoyllysine-residue (2-methylpropanoyl)transferase] S-(2-methylpropanoyl)dihydrolipoyllysine. 2-Methylpropanoyl-CoA + Enzyme N6-(dihydrolipoyl)lysine <=> CoA + [Dihydrolipoyllysine-residue (2-methylpropanoyl)transferase] S-(2-methylpropanoyl)dihydrolipoyllysine (R02662, EC 2.3.1.168). Catalysed by 2-oxoisovalerate dehydrogenase E2 component (dihydrolipoyl transacylase): A16_43790.
  Phenylpyruvate <=> 2-Hydroxyphenylacetate. Phenylpyruvate + Oxygen <=> 2-Hydroxyphenylacetate + CO2 (R01372, EC 1.13.11.27). Catalysed by 4-hydroxyphenylpyruvate dioxygenase: A16_02570.
  D-Phenylalanine <=> Phenylpyruvate. D-Phenylalanine + 2-Oxoglutarate <=> Phenylpyruvate + D-Glutamate (R01582, EC 2.6.1.21). Catalysed by D-alanine transaminase: A16_22910, A16_54820.
  L-Phenylalanine <=> Phenylpyruvate. L-Phenylalanine + H2O + Oxygen <=> Phenylpyruvate + Ammonia + Hydrogen peroxide (R00689, EC 1.4.3.2). Catalysed by L-amino-acid oxidase: A16_19620, A16_20580.
  2-Phenylacetamide <=> Phenylacetic acid. 2-Phenylacetamide + H2O <=> Phenylacetic acid + Ammonia (R02540, EC 3.5.1.4). Catalysed by amidase: A16_19590, A16_21070, A16_26290.
  L-Phenylalanine <=> L-Tyrosine. Tetrahydrobiopterin + L-Phenylalanine + Oxygen <=> Dihydrobiopterin + L-Tyrosine + H2O (R01795, EC 1.14.16.1). Catalysed by phenylalanine-4-hydroxylase: A16_45830.
  Itaconate <=> Itaconyl-CoA. ATP + Itaconate + CoA <=> ADP + Orthophosphate + Itaconyl-CoA (R02404, EC 6.2.1.5). Catalysed by succinyl-CoA synthetase alpha subunit: A16_39790; succinyl-CoA synthetase beta subunit: A16_39800.
  Glycerone phosphate <=> Methylglyoxal. Glycerone phosphate <=> Methylglyoxal + Orthophosphate (R01016, EC 4.2.3.3). Catalysed by methylglyoxal synthase: A16_15980.
  2-Deoxy-5-keto-D-gluconic acid 6-phosphate <=> 2-Deoxy-5-keto-D-gluconic acid. 2-Deoxy-5-keto-D-gluconic acid + ATP <=> 2-Deoxy-5-keto-D-gluconic acid 6-phosphate + ADP (R05661, EC 2.7.1.92). Catalysed by 5-dehydro-2-deoxygluconokinase: A16_25400.
  GTP <=> Guanosine 3'-diphosphate 5'-triphosphate. ATP + GTP <=> AMP + Guanosine 3'-diphosphate 5'-triphosphate (R00429, EC 2.7.6.5). Catalysed by GTP diphosphokinase / guanosine-3',5'-bis(diphosphate) 3'-diphosphatase: A16_46320.
  Guanosine 3'-diphosphate 5'-triphosphate <=> Guanosine 3',5'-bis(diphosphate). Guanosine 3'-diphosphate 5'-triphosphate + H2O <=> Guanosine 3',5'-bis(diphosphate) + Orthophosphate (R03409, EC 3.6.1.11, 3.6.1.40). Catalysed by exopolyphosphatase / guanosine-5'-triphosphate,3'-diphosphate pyrophosphatase: A16_42110.
  Guanosine 3',5'-bis(diphosphate) <=> GDP. Guanosine 3',5'-bis(diphosphate) + H2O <=> GDP + Diphosphate (R00336, EC 3.1.7.2). Catalysed by GTP diphosphokinase / guanosine-3',5'-bis(diphosphate) 3'-diphosphatase: A16_46320.
  GDP <=> GTP. GTP + Pyruvate <=> GDP + Phosphoenolpyruvate (R00430, EC 2.7.1.40). Catalysed by pyruvate kinase: A16_33970, A16_48360.
  GTP <=> 3',5'-Cyclic GMP. GTP <=> 3',5'-Cyclic GMP + Diphosphate (R00434, EC 4.6.1.1). Catalysed by anthrax edema toxin adenylate cyclase: A16_60275.
  Guanine <=> GMP. GMP + Diphosphate <=> Guanine + 5-Phospho-alpha-D-ribose 1-diphosphate (R01229, EC 2.4.2.22, 2.4.2.8). Catalysed by hypoxanthine phosphoribosyltransferase: A16_00710; xanthine phosphoribosyltransferase: A16_16330.
  Xanthine <=> Xanthosine 5'-phosphate. Xanthosine 5'-phosphate + Diphosphate <=> Xanthine + 5-Phospho-alpha-D-ribose 1-diphosphate (R02142, EC 2.4.2.22, 2.4.2.8). Catalysed by hypoxanthine phosphoribosyltransferase: A16_00710; xanthine phosphoribosyltransferase: A16_16330.
  Xanthosine 5'-phosphate <=> Xanthosine. Xanthosine 5'-phosphate + H2O <=> Xanthosine + Orthophosphate (R02719, EC 3.1.3.5). Catalysed by 5'-nucleotidase: A16_43210, A16_59565; 5'-nucleotidase / UDP-sugar diphosphatase: A16_31900.
  Xanthosine <=> Xanthine. Xanthosine + Orthophosphate <=> Xanthine + alpha-D-Ribose 1-phosphate (R02297, EC 2.4.2.1). Catalysed by purine-nucleoside phosphorylase: A16_43070; purine-nucleoside phosphorylase: A16_15270.
  dGTP <=> dGMP. dGTP + H2O <=> dGMP + Diphosphate (R01855, EC 3.6.1.-). Catalysed by XTP/dITP diphosphohydrolase: A16_47080.
  Deoxyguanosine <=> dGMP. ATP + Deoxyguanosine <=> ADP + dGMP (R01967, EC 2.7.1.113). Catalysed by deoxyguanosine kinase: A16_00190.
  Deoxyguanosine <=> dGMP. dGMP + H2O <=> Deoxyguanosine + Orthophosphate (R01968, EC 3.1.3.5). Catalysed by 5'-nucleotidase: A16_43210, A16_59565; 5'-nucleotidase / UDP-sugar diphosphatase: A16_31900.
  Deoxyguanosine <=> Guanine. Deoxyguanosine + Orthophosphate <=> Guanine + 2-Deoxy-D-ribose 1-phosphate (R01969, EC 2.4.2.1). Catalysed by purine-nucleoside phosphorylase: A16_43070; purine-nucleoside phosphorylase: A16_15270.
  GTP <=> dGTP. GTP + Formate <=> dGTP + CO2 + H2O (R11633, EC 1.1.98.6). Catalysed by ribonucleoside-triphosphate reductase (formate): A16_36700.
  Dihydrofolate <=> Folate. Dihydrofolate + NAD+ <=> Folate + NADH + H+ (R02235, EC 1.5.1.3). Catalysed by dihydrofolate reductase: A16_22730.
  Folate <=> Tetrahydrofolate. Tetrahydrofolate + 2 NAD+ <=> Folate + 2 NADH + 2 H+ (R00937, EC 1.5.1.3). Catalysed by dihydrofolate reductase: A16_22730.
  Folinic acid <=> 5,10-Methenyltetrahydrofolate. ATP + Folinic acid + H+ <=> ADP + Orthophosphate + 5,10-Methenyltetrahydrofolate (R02301, EC 6.3.3.2). Catalysed by 5-formyltetrahydrofolate cyclo-ligase: A16_44840.
  Tetrahydrofolate <=> 10-Formyltetrahydrofolate. L-Methionyl-tRNA + 10-Formyltetrahydrofolate <=> Tetrahydrofolate + N-Formylmethionyl-tRNA (R03940, EC 2.1.2.9). Catalysed by methionyl-tRNA formyltransferase: A16_40110.
  Tetrahydrofolate <=> 5,10-Methenyltetrahydrofolate. 5'-Phosphoribosylglycinamide + 5,10-Methenyltetrahydrofolate + H2O <=> 5'-Phosphoribosyl-N-formylglycinamide + Tetrahydrofolate (R04326, EC 2.1.2.2). Catalysed by phosphoribosylglycinamide formyltransferase 1: A16_03350.
  Folate <=> Tetrahydrofolate. Tetrahydrofolate + 2 NADP+ <=> Folate + 2 NADPH + 2 H+ (R00940, EC 1.5.1.3). Catalysed by dihydrofolate reductase: A16_22730.
  Dihydrofolate <=> Folate. Dihydrofolate + NADP+ <=> Folate + NADPH + H+ (R02236, EC 1.5.1.3). Catalysed by dihydrofolate reductase: A16_22730.
  L-Methionine <=> 4-Methylthio-2-oxobutanoic acid. L-Methionine + H2O + Oxygen <=> 4-Methylthio-2-oxobutanoic acid + Ammonia + Hydrogen peroxide (R00648, EC 1.4.3.2). Catalysed by L-amino-acid oxidase: A16_19620, A16_20580.
  L-Methionine <=> Methanethiol. O-Acetyl-L-homoserine + Methanethiol <=> L-Methionine + Acetate (R00651, EC 2.5.1.49). Catalysed by O-acetylhomoserine (thiol)-lyase: A16_56680.
  Thiosulfate <=> Sulfite. Thiosulfate + Cyanide ion <=> Sulfite + Thiocyanate (R01931, EC 2.8.1.1). Catalysed by thiosulfate/3-mercaptopyruvate sulfurtransferase: A16_16410.
  Adenosine <=> Adenine. Adenosine + Orthophosphate <=> Adenine + alpha-D-Ribose 1-phosphate (R01561, EC 2.4.2.1). Catalysed by purine-nucleoside phosphorylase: A16_43070; purine-nucleoside phosphorylase: A16_15270; purine-nucleoside/S-methyl-5'-thioadenosine phosphorylase / adenosine deaminase: A16_40460.
  ATP <=> 3',5'-Cyclic AMP. ATP <=> 3',5'-Cyclic AMP + Diphosphate (R00089, EC 4.6.1.1). Catalysed by anthrax edema toxin adenylate cyclase: A16_60275.
  dATP <=> dADP. dATP + Pyruvate <=> dADP + Phosphoenolpyruvate (R01138, EC 2.7.1.40). Catalysed by pyruvate kinase: A16_33970, A16_48360.
  dADP <=> dAMP. ATP + dAMP <=> ADP + dADP (R01547, EC 2.7.4.3). Catalysed by adenylate kinase: A16_01420.
  dAMP <=> Deoxyadenosine. dAMP + H2O <=> Deoxyadenosine + Orthophosphate (R02088, EC 3.1.3.5). Catalysed by 5'-nucleotidase: A16_43210, A16_59565; 5'-nucleotidase / UDP-sugar diphosphatase: A16_31900.
  Deoxyadenosine <=> Adenine. Deoxyadenosine + Orthophosphate <=> Adenine + 2-Deoxy-D-ribose 1-phosphate (R02557, EC 2.4.2.1). Catalysed by purine-nucleoside phosphorylase: A16_43070; purine-nucleoside phosphorylase: A16_15270.
  dAMP <=> Deoxyadenosine. ATP + Deoxyadenosine <=> ADP + dAMP (R02089, EC 2.7.1.76). Catalysed by deoxyadenosine/deoxycytidine kinase: A16_00180.
  ATP <=> dATP. ATP + Formate <=> dATP + CO2 + H2O (R11634, EC 1.1.98.6). Catalysed by ribonucleoside-triphosphate reductase (formate): A16_36700.
  Methanesulfonic acid <=> Sulfite. Methanesulfonic acid + Reduced FMN + Oxygen <=> FMN + Sulfite + H2O + Formaldehyde (R10206, EC 1.14.14.34, 1.14.14.5). Catalysed by alkanesulfonate monooxygenase: A16_29450.
  L-Methionine <=> Methanethiol. L-Methionine + H2O <=> Methanethiol + Ammonia + 2-Oxobutanoate (R00654, EC 4.4.1.11). Catalysed by methionine-gamma-lyase: A16_48990.
  L-Methionine <=> L-Methionine S-oxide. L-Methionine + Thioredoxin disulfide + H2O <=> L-Methionine S-oxide + Thioredoxin (R02025, EC 1.8.4.14). Catalysed by L-methionine (R)-S-oxide reductase: A16_48980.
  Cob(I)yrinate a,c diamide <=> Adenosyl cobyrinate a,c diamide. Cob(I)yrinate a,c diamide + ATP <=> Adenosyl cobyrinate a,c diamide + Triphosphate (R05220, EC 2.5.1.17). Catalysed by cob(I)alamin adenosyltransferase: A16_15430.
  Hypoxanthine <=> Adenine. Adenine + H2O <=> Hypoxanthine + Ammonia (R01244, EC 3.5.4.2). Catalysed by adenine deaminase: A16_30580.
  Hypoxanthine <=> Deoxyinosine. Deoxyinosine + Orthophosphate <=> Hypoxanthine + 2-Deoxy-D-ribose 1-phosphate (R02748, EC 2.4.2.1). Catalysed by purine-nucleoside phosphorylase: A16_43070; purine-nucleoside phosphorylase: A16_15270.
  IMP <=> Hypoxanthine. IMP + Diphosphate <=> Hypoxanthine + 5-Phospho-alpha-D-ribose 1-diphosphate (R01132, EC 2.4.2.8). Catalysed by hypoxanthine phosphoribosyltransferase: A16_00710.
  IMP <=> GMP. IMP + Ammonia + NADP+ <=> GMP + NADPH + H+ (R01134, EC 1.7.1.7). Catalysed by GMP reductase: A16_57200.
  Dimethylallyl diphosphate <=> tRNA containing 6-isopentenyladenosine. Dimethylallyl diphosphate + tRNA adenine <=> Diphosphate + tRNA containing 6-isopentenyladenosine (R01122, EC 2.5.1.75). Catalysed by tRNA dimethylallyltransferase: A16_38470.
  3-Methyl-2-oxobutanoic acid <=> L-Valine. L-Valine + H2O + NAD+ <=> 3-Methyl-2-oxobutanoic acid + Ammonia + NADH + H+ (R01434, EC 1.4.1.9). Catalysed by leucine dehydrogenase: A16_43840.
  3-Methyl-2-oxobutanoic acid <=> [Dihydrolipoyllysine-residue (2-methylpropanoyl)transferase] S-(2-methylpropanoyl)dihydrolipoyllysine. 3-Methyl-2-oxobutanoic acid + Enzyme N6-(lipoyl)lysine <=> [Dihydrolipoyllysine-residue (2-methylpropanoyl)transferase] S-(2-methylpropanoyl)dihydrolipoyllysine + CO2 (R01701, EC 1.2.4.4). Catalysed by 2-oxoisovalerate dehydrogenase E1 component subunit alpha: A16_43810; 2-oxoisovalerate dehydrogenase E1 component subunit beta: A16_43800.
  2-Oxobutanoate <=> Propanoyl-CoA. 2-Oxobutanoate + CoA <=> Propanoyl-CoA + Formate (R06987, EC 2.3.1.54). Catalysed by formate C-acetyltransferase: A16_05480.
  2-Oxobutanoate <=> 2-(alpha-Hydroxypropyl)thiamine diphosphate. 2-Oxobutanoate + Thiamin diphosphate <=> 2-(alpha-Hydroxypropyl)thiamine diphosphate + CO2 (R10996, EC 1.2.4.4). Catalysed by 2-oxoisovalerate dehydrogenase E1 component subunit alpha: A16_43810; 2-oxoisovalerate dehydrogenase E1 component subunit beta: A16_43800.
  2-(alpha-Hydroxypropyl)thiamine diphosphate <=> Enzyme N6-(S-propyldihydrolipoyl)lysine. 2-(alpha-Hydroxypropyl)thiamine diphosphate + Enzyme N6-(lipoyl)lysine <=> Enzyme N6-(S-propyldihydrolipoyl)lysine + Thiamin diphosphate (R10997, EC 1.2.4.4). Catalysed by 2-oxoisovalerate dehydrogenase E1 component subunit alpha: A16_43810; 2-oxoisovalerate dehydrogenase E1 component subunit beta: A16_43800.
  (S)-3-Methyl-2-oxopentanoic acid <=> L-Isoleucine. L-Isoleucine + NAD+ + H2O <=> (S)-3-Methyl-2-oxopentanoic acid + Ammonia + NADH + H+ (R02196, EC 1.4.1.9). Catalysed by leucine dehydrogenase: A16_43840.
  (S)-3-Methyl-2-oxopentanoic acid <=> [Dihydrolipoyllysine-residue (2-methylpropanoyl)transferase] S-(2-methylbutanoyl)dihydrolipoyllysine. (S)-3-Methyl-2-oxopentanoic acid + Enzyme N6-(lipoyl)lysine <=> [Dihydrolipoyllysine-residue (2-methylpropanoyl)transferase] S-(2-methylbutanoyl)dihydrolipoyllysine + CO2 (R04225, EC 1.2.4.4). Catalysed by 2-oxoisovalerate dehydrogenase E1 component subunit alpha: A16_43810; 2-oxoisovalerate dehydrogenase E1 component subunit beta: A16_43800.
  (S)-2-Methylbutanoyl-CoA <=> [Dihydrolipoyllysine-residue (2-methylpropanoyl)transferase] S-(2-methylbutanoyl)dihydrolipoyllysine. (S)-2-Methylbutanoyl-CoA + Enzyme N6-(dihydrolipoyl)lysine <=> CoA + [Dihydrolipoyllysine-residue (2-methylpropanoyl)transferase] S-(2-methylbutanoyl)dihydrolipoyllysine (R03174, EC 2.3.1.168). Catalysed by 2-oxoisovalerate dehydrogenase E2 component (dihydrolipoyl transacylase): A16_43790.
  D-Fructose <=> D-Fructose 6-phosphate. ATP + D-Fructose <=> ADP + D-Fructose 6-phosphate (R00760, EC 2.7.1.4). Catalysed by fructokinase: A16_08360.
  D-Fructose 1-phosphate <=> Glycerone phosphate. D-Fructose 1-phosphate <=> Glycerone phosphate + D-Glyceraldehyde (R02568, EC 4.1.2.13). Catalysed by fructose-bisphosphate aldolase, class II: A16_25460, A16_55890.
  D-Fructose 1-phosphate <=> D-Fructose 1,6-bisphosphate. ATP + D-Fructose 1-phosphate <=> ADP + D-Fructose 1,6-bisphosphate (R13203, EC 2.7.1.56). Catalysed by 1-phosphofructokinase: A16_38510.
  D-Fructose <=> D-Fructose 1-phosphate. Protein N(pi)-phospho-L-histidine + D-Fructose <=> Protein histidine + D-Fructose 1-phosphate (R03232, EC 2.7.1.202). Catalysed by fructose PTS system EIIBC or EIIC component: A16_38500.
  beta-D-Glucose <=> beta-D-Glucose 6-phosphate. ATP + beta-D-Glucose <=> ADP + beta-D-Glucose 6-phosphate (R01600, EC 2.7.1.2). Catalysed by glucokinase: A16_44820.
  alpha-D-Glucose <=> Dextrin. Dextrin + H2O <=> D-Glucose + Dextrin (R01791, EC 3.2.1.10). Catalysed by oligo-1,6-glucosidase: A16_42330.
  alpha-D-Glucose 6-phosphate <=> alpha-D-Glucose. Protein N(pi)-phospho-L-histidine + D-Glucose <=> Protein histidine + alpha-D-Glucose 6-phosphate (R02738, EC 2.7.1.199). Catalysed by sugar PTS system EIIA component: A16_55740; glucose PTS system EIICBA or EIICB component: A16_42700.
  CTP <=> CMP. CTP + H2O <=> CMP + Diphosphate (R00515, EC 3.6.1.-). Catalysed by nucleoside triphosphate pyrophosphatase: A16_46820.
  CMP <=> Cytidine. CMP + H2O <=> Cytidine + Orthophosphate (R00511, EC 3.1.3.5). Catalysed by 5'-nucleotidase: A16_43210, A16_59565; 5'-nucleotidase / UDP-sugar diphosphatase: A16_31900.
  Cytidine <=> Uridine. Cytidine + H2O <=> Uridine + Ammonia (R01878, EC 3.5.4.5). Catalysed by cytidine deaminase: A16_19310, A16_28860, A16_37020, A16_45210.
  Cytidine <=> Cytosine. Cytidine + Orthophosphate <=> Cytosine + alpha-D-Ribose 1-phosphate (R02296, EC 2.4.2.2). Catalysed by pyrimidine-nucleoside phosphorylase: deoA.
  CMP <=> Cytidine. ATP + Cytidine <=> ADP + CMP (R00513, EC 2.7.1.48). Catalysed by uridine kinase: A16_30360, A16_30990, A16_46060.
  CMP <=> Cytidine. UTP + Cytidine <=> UDP + CMP (R00516). Catalysed by uridine kinase: A16_30360, A16_30990, A16_46060.
  CMP <=> Cytidine. GTP + Cytidine <=> GDP + CMP (R00517, EC 2.7.1.48). Catalysed by uridine kinase: A16_30360, A16_30990, A16_46060.
  CMP <=> Cytidine. dATP + Cytidine <=> dADP + CMP (R01548). Catalysed by uridine kinase: A16_30360, A16_30990, A16_46060.
  CMP <=> Cytidine. dGTP + Cytidine <=> dGDP + CMP (R02091). Catalysed by uridine kinase: A16_30360, A16_30990, A16_46060.
  CMP <=> Cytidine. dCTP + Cytidine <=> dCDP + CMP (R02371). Catalysed by uridine kinase: A16_30360, A16_30990, A16_46060.
  CMP <=> Cytidine. dUTP + Cytidine <=> dUDP + CMP (R02372). Catalysed by uridine kinase: A16_30360, A16_30990, A16_46060.
  CDP <=> CMP. ATP + CMP <=> ADP + CDP (R00512, EC 2.7.4.25). Catalysed by CMP/dCMP kinase: A16_15620.
  dUDP <=> dUMP. ATP + dUMP <=> ADP + dUDP (R02098, EC 2.7.4.9). Catalysed by dTMP kinase: A16_00340.
